Proteasome - Saccharolobus islandicus M.14.25
KEGG pathway sia03050
Organism: Saccharolobus islandicus M.14.25 (Prokaryotes > Archaea > Thermoproteota > Saccharolobus)
The steps and any description are KEGG's general ones. This genome's genes are matched to them by orthology.
Class: Genetic Information Processing > Folding, sorting and degradation

The proteasome is a protein-destroying apparatus involved in many essential cellular functions, such as regulation of cell cycle, cell differentiation, signal transduction pathways, antigen processing for appropriate immune responses, stress signaling, inflammatory responses, and apoptosis. It is capable of degrading a variety of cellular proteins in a rapid and timely fashion and most substrate proteins are modified by ubiquitin before their degradation by the proteasome. The proteasome is a large protein complex consisting of a proteolytic core called the 20S particle and ancillary factors that regulate its activity in various ways. The most common form is the 26S proteasome containing one 20S core particle and two 19S regulatory particles that enable the proteasome to degrade ubiquitinated proteins by an ATP-dependent mechanism. Another form is the immunoproteasome containing two 11S regulatory particles, PA28 alpha and PA28 beta, which are induced by interferon gamma under the conditions of intensified immune response. Other regulatory particles include PA28 gamma and PA200. Although PA28 gamma also belongs to a family of activators of the 20S proteasome, it is localized within the nucleus and forms a homoheptamer. PA28 gamma has been implicated in the regulation of cell cycle progression and apoptosis. PA200 has been identified as a large nuclear protein that stimulates proteasomal hydrolysis of peptides.

Genes:
M1425_1860: 26S proteasome subunit P45 family [K03420]
M1425_1403: Proteasome endopeptidase complex [K03432; EC 3.4.25.1]
M1425_1376: Proteasome endopeptidase complex [K03433; EC 3.4.25.1]
M1425_1854: Proteasome endopeptidase complex [K03433; EC 3.4.25.1]
